Glycine, serine and threonine metabolism in Homo sapiens
Subsystem of blankName (saracardoso/Metabolic_Models), a genome-scale metabolic model of Homo sapiens. It holds 63 reactions and 50 genes.

- ATP + glycerate => 3-phospho-D-glycerate + ADP + H+ in the cytosol. MAR00457 (EC 2.7.1.31), encoded by GLYCTK. PMID 16753811, 216417, 2537226, 6252205.
- 3-phospho-D-glycerate + NAD+ <=> 3-phosphonooxypyruvate + H+ + NADH in the cytosol. MAR03839 (EC 1.1.1.95), encoded by PHGDH or UBAC2. PMID 14645240.
- 3-phosphonooxypyruvate + glutamate <=> 3-phosphoserine + AKG in the cytosol. MAR03841 (EC 2.6.1.52), encoded by PSAT1. PMID 12633500, 6089514.
- 3-phosphoserine + H2O => Pi + serine in the cytosol. MAR03843 (EC 3.1.3.3), encoded by VPS29 or PSPH. PMID 4307821.
- serine + THF <=> 5,10-methylene-THF + glycine + H2O in the cytosol. MAR03845 (EC 2.1.2.1), encoded by SHMT1. PMID 10762066, 6821365, 8505317.
- glycine + SAM => H+ + SAH + sarcosine in the cytosol. MAR03901 (EC 2.1.1.20), encoded by GNMT. PMID 9597750. Closed in the default model.
- formaldehyde + H+ + NADPH + sarcosine <=> dimethylglycine + H2O + NADP+ in the cytosol. MAR04700 (EC 1.5.8.4), encoded by PDPR or DMGDH.
- arginine + glycine => guanidinoacetate + ornithine in the cytosol. MAR04582 (EC 2.1.4.1), encoded by GATM. PMID 15465786, 9148748. Closed in the default model.
- glycine + hexanoyl-CoA => CoA + H+ + Hexanoyl-Glycine in the cytosol. Formation of Hexanoyl-Glycine (EC 2.3.1.13), encoded by GLYAT. PMID 500826, 8283379, 22133302, 8725270. Closed in the default model.
- glycine + Suberyl Coenzyme A => CoA + H+ + Suberyl-Glycine in the cytosol. Formation of Suberyl-Glycine (EC 2.3.1.13), encoded by GLYAT. PMID 2775902, 947635. Closed in the default model.
- serine => H+ + NH3 + pyruvate in the cytosol. MAR03883 (EC 4.3.1.17, 4.3.1.19), encoded by SDS or SDSL or SRR. PMID 4433562. Closed in the default model.
- pyruvate + serine => alanine + hydroxypyruvate in the cytosol. MAR04198 (EC 2.6.1.51), encoded by AGXT. PMID 10347152, 6469715.
- serine => dehydroalanine + H2O in the cytosol. MAR04200 (EC 4.3.1.17, 4.3.1.19), encoded by SDS or SDSL or SRR. PMID 4433562. Closed in the default model.
- dehydroalanine + H2O => H+ + NH3 + pyruvate in the cytosol. MAR03974 (EC 4.3.1.17, 4.3.1.19), encoded by SDS or SDSL or SRR. PMID 15618015, 4156834. Closed in the default model.
- ATP + glycerate => 3-phospho-D-glycerate + ADP + H+ in the mitochondria. MAR00460 (EC 2.7.1.31), encoded by GLYCTK. PMID 16753811, 216417, 2537226, 6252205.
- CoA + H+ + isobutyrylglycine => glycine + isobutyryl-CoA in the mitochondria. MAR03750 (EC 2.3.1.13), encoded by GLYAT or GLYATL2 or GLYATL1. PMID 3707752. Closed in the default model.
- CoA + H+ + isovalerylglycine <=> glycine + isovaleryl-CoA in the mitochondria. MAR03771 (EC 2.3.1.13), encoded by GLYAT or GLYATL2 or GLYATL1. PMID 3707752.
- 2-methylbutyryl-CoA + glycine => 2-methylbutyrylglycine + CoA + H+ in the mitochondria. MAR03782 (EC 2.3.1.13), encoded by GLYAT or GLYATL2 or GLYATL1. PMID 3707752. Closed in the default model.
- CoA + L-2-amino-3-oxobutanoic acid <=> acetyl-CoA + glycine in the mitochondria. MAR03847 (EC 2.3.1.29), encoded by GCAT.
- acetyl-CoA + glycine => CoA + H+ + Acetyl-Glycine in the mitochondria. Acetylation of Glycine, no gene assigned. PMID 24816252.
- acetyl-CoA + threonine => CoA + H+ + Acetyl-Threonine in the mitochondria. Acetylation of Threonine, no gene assigned. PMID 24816252. Closed in the default model.
- acetyl-CoA + homoserine => CoA + H+ + Acetylhomoserine in the mitochondria. Acetylation of Homoserine, no gene assigned. PMID 24816252. Closed in the default model.
- glycine + H+ + succinyl-CoA => 5-aminolevulinate + CO2 + CoA in the mitochondria. MAR04742 (EC 2.3.1.37), encoded by ALAS1 or ALAS2 or CPNE7. PMID 7592562. Closed in the default model.
- 5,10-methylene-THF + glycine + H2O <=> serine + THF in the mitochondria. MAR04792 (EC 2.1.2.1), encoded by SHMT2. PMID 10762066, 6821365, 8505317.
- S-aminomethyldihydrolipoamide + THF => 5,10-methylene-THF + dihydrolipoamide + H+ + NH3 in the mitochondria. MAR08434 (EC 1.8.1.4, 2.1.2.10), encoded by DLD and GCSH and AMT and GLDC.
- H+ + lipoamide + NADH <=> dihydrolipoamide + NAD+ in the mitochondria. MAR06409 (EC 1.8.1.4, 2.1.2.10), encoded by DLD and GCSH and AMT and GLDC. PMID 2643922.
- S-aminomethyldihydrolipoylprotein + THF => 5,10-methylene-THF + dihydrolipoylprotein + H+ + NH3 in the mitochondria. MAR08436 (EC 1.8.1.4, 2.1.2.10), encoded by DLD and GCSH and AMT and GLDC.
- H+ + lipoylprotein + NADH <=> dihydrolipoylprotein + NAD+ in the mitochondria. MAR08437 (EC 1.8.1.4, 2.1.2.10), encoded by DLD and GCSH and AMT and GLDC.
- glycine + H+ + lipoamide => CO2 + S-aminomethyldihydrolipoamide in the mitochondria. MAR08433 (EC 1.8.1.4, 2.1.2.10), encoded by DLD and GCSH and AMT and GLDC.
- glycine + H+ + lipoylprotein => CO2 + S-aminomethyldihydrolipoylprotein in the mitochondria. MAR08435 (EC 1.4.4.2), encoded by DLD and GCSH and AMT and GLDC.
- glycine + propanoyl-CoA => CoA + H+ + Propionyl-Glycine in the mitochondria. Formation of Propionyl-Glycine (EC 2.3.1.13), encoded by GLYAT. Closed in the default model.
- glycine + tiglyl-CoA => CoA + H+ + Tiglyl Glycine in the mitochondria. Formation of Tiglylglycine (EC 2.3.1.13), encoded by GLYAT. Closed in the default model.
- 3-methylcrotonyl-CoA + FADH2 <=> FAD + isovaleryl-CoA in the mitochondria. MAR03770 (EC 1.3.8.5), encoded by ACADSB.
- FADH2 + methacrylyl-CoA <=> FAD + isobutyryl-CoA in the mitochondria. MAR03752 (EC 1.3.8.5), encoded by ACADSB.
- 3-methylcrotonoylglycine + CoA + H+ => 3-methylcrotonyl-CoA + glycine in the mitochondria. MAR03772 (EC 2.3.1.13), encoded by GLYAT or GLYATL2 or GLYATL1. PMID 657530, 11406611. Closed in the default model.
- 2-methylbutyryl-CoA + FAD <=> FADH2 + tiglyl-CoA in the mitochondria. MAR03784 (EC 1.3.8.5), encoded by ACADSB.
- H2O + O2 + sarcosine => formaldehyde + glycine + H2O2 in the peroxisome. MAR03849 (EC 1.5.3.1, 1.5.99.1), encoded by SARDH or PIPOX. Closed in the default model.
- glycine + H2O + O2 => glyoxalate + H+ + H2O2 + NH3 in the peroxisome. MAR04789 (EC 1.4.3.3), encoded by DAO. Closed in the default model.
- alanine + glyoxalate => glycine + pyruvate in the peroxisome. MAR04791 (EC 2.6.1.44), encoded by AGXT. Closed in the default model.
- pyruvate + serine => alanine + hydroxypyruvate in the peroxisome. MAR04467 (EC 2.6.1.51), encoded by AGXT. Closed in the default model.
- aminoacetone + H2O + O2 => H+ + H2O2 + methylglyoxal + NH3 in the cytosol. MAR03852 (EC 1.4.3.21), encoded by AOC3. Closed in the default model.
- H+ + methylglyoxal + NADH => D-lactaldehyde + NAD+ in the cytosol. MAR03856 (EC 1.1.1.79, 1.1.1.81), encoded by GRHPR.
- H+ + L-2-amino-3-oxobutanoic acid => aminoacetone + CO2 in the mitochondria. MAR03860, no gene assigned.
- 2-amino-3-oxoadipate + CoA => glycine + succinyl-CoA in the mitochondria. MAR03939 (EC 2.3.1.37), encoded by ALAS1 or ALAS2 or CPNE7. PMID 7592562. Closed in the default model.
- H2O + N-acetyl-L-alanine => acetate + alanine in the cytosol. MAR04199 (EC 3.5.1.14), encoded by ABHD14A-ACY1 or ACY1. PMID 9518469. Closed in the default model.
- ATP + creatine <=> ADP + creatine-phosphate + H+ in the cytosol. MAR04584 (EC 2.7.3.2), encoded by CKM or CKMT2 or CKB or CKMT1A or CKMT1B.
- choline + NAD+ => betaine_aldehyde + H+ + NADH in the cytosol. MAR04696 (EC 1.1.99.1), encoded by CHDH.
- betaine_aldehyde + H2O + NAD+ => betaine + 2 H+ + NADH in the cytosol. MAR04697 (EC 1.2.1.8), encoded by ALDH7A1. PMID 10505788, 7646513.
- betaine + homocysteine => dimethylglycine + methionine in the cytosol. MAR04699 (EC 2.1.1.5), encoded by BHMT2 or BHMT. Closed in the default model.
- betaine_aldehyde + H2O + NADP+ => betaine + 2 H+ + NADPH in the cytosol. MAR04698 (EC 1.2.1.8), encoded by ALDH7A1. PMID 10505788, 7646513. Closed in the default model.
- alanine + glyoxalate => glycine + pyruvate in the mitochondria. MAR04788 (EC 2.6.1.44), encoded by AGXT2 or AGXT.
- dimethylglycine + FAD + H2O => FADH2 + formaldehyde + sarcosine in the mitochondria. MAR08439 (EC 1.5.8.4), encoded by DMGDH. Closed in the default model.
- choline + FAD => betaine_aldehyde + FADH2 in the mitochondria. MAR08441 (EC 1.1.99.1), encoded by CHDH. Closed in the default model.
- betaine_aldehyde + H2O + NAD+ => betaine + 2 H+ + NADH in the mitochondria. MAR08440 (EC 1.2.1.8), encoded by ALDH7A1. Closed in the default model.
- ATP + homoserine => ADP + H+ + O-phospho-L-homoserine in the cytosol. MAR09718 (EC 2.7.1.39), no gene assigned.
- H2O + O-phospho-L-homoserine => Pi + threonine in the cytosol. MAR09486 (EC 4.2.3.1), encoded by THNSL1.
- threonine => acetaldehyde + glycine in the cytosol. MAR04284, no gene assigned. Closed in the default model.
- threonine => 2-oxobutyrate + H+ + NH3 in the cytosol. MAR04348 (EC 4.3.1.19), encoded by SDS or SDSL. Closed in the default model.
- 2-oxobutyrate + CoA + NAD+ => CO2 + NADH + propanoyl-CoA in the cytosol. MAR08442 (EC 1.2.7.2), no gene assigned. Closed in the default model.
- 6 ATP + 6 glutamate + THF => 6 ADP + 6 H+ + 6 Pi + THF-hexaglutamate in the cytosol. MAR05392 (EC 6.3.2.17), encoded by FPGS. PMID 16859665, 2645826, 2695555, 7027025, 7142207.
- 6 H2O + THF-hexaglutamate => 6 glutamate + THF in the cytosol. MAR05393 (EC 3.4.19.9), encoded by GGH. PMID 12909365, 16859665.
- glyoxalate + H+ + NADPH <=> glycolate + NADP+ in the cytosol. MAR07702 (EC 1.1.1.79, 1.1.1.81), encoded by GRHPR.
- glycolate + O2 => glyoxalate + H2O2 in the cytosol. MAR07703 (EC 1.1.3.15), encoded by HAO1 or HAO2.